272633.4 (emmamglass/ProbioticsAndWomensHealth): Tryptophan metabolism
Organism: Malacoplasma penetrans HF-2
5 reactions and 5 genes.
The model file names no subsystems; reactions are grouped by the subsystem or pathway that their identifiers have in BiGG, VMH, KEGG or MetaCyc, so a group may be only a fragment of its pathway.
The model names genes by KEGG entries, such as lagg:B0E33_10030. These are probably homologs, not this organism's own genes.

1. Indole Acetamide Hydrolase, EC 3.5.1.4
   Indole-3-acetamide + H2O => Indoleacetate + NH3  (cytosol)
   Genes: lagg:B0E33_10030 or vei:Veis_0353

2. Indole-3-acetaldehyde:NAD+ oxidoreductase, EC 1.2.1.3
   H2O + NAD + Indoleacetaldehyde <=> NADH + 2 H+ + Indoleacetate  (cytosol)
   Genes: mpe:MYPE4110 or mpe:MYPE3920

3. Indolepyruvate Decarboxylase, EC 4.1.1.43, 4.1.1.74
   Indolepyruvate + H+ <=> Indoleacetaldehyde + CO2  (cytosol)
   Genes: mpe:MYPE6890

4. 5-Hydroxyindoleacetaldehyde:NAD+ oxidoreductase, EC 1.2.1.3
   5-Hydroxyindoleacetaldehyde + H2O + NAD <=> 5-Hydroxyindoleacetate + NADH + 2 H+  (cytosol)
   Genes: mpe:MYPE4110 or mpe:MYPE3920

5. 2-Oxoadipate Dehydrogenase Complex, EC 1.2.4.2, 1.8.1.4, 2.3.1.61
   2-Oxoadipate + NAD + CoA <=> Glutaryl-CoA + NADH + CO2  (cytosol)

Genes: lagg:B0E33_10030, vei:Veis_0353, mpe:MYPE6890, mpe:MYPE4110, mpe:MYPE3920